One subsystem of 1287066.3 (emmamglass/PATHGENN), a genome-scale metabolic model of Enterococcus faecalis DENG1: 9 reactions and 13 genes.
The model file names no subsystems; reactions are grouped by the subsystem or pathway that their identifiers have in BiGG, VMH, KEGG or MetaCyc, so a group may be only a fragment of its pathway.
Identifiers like sagp:V193_04415 are KEGG genes, often of other species, which seem to stand in for this genome's matching genes.

1. 5'-deoxy-5-fluorocytidine aminohydrolase, EC 3.5.4.5
   5'-Deoxy-5-fluorocytidine + H2O + H+ <=> Doxifluridine + NH3  (cytosol)
   Genes: sagp:V193_04415 or efl:EF62_1037 or efa:EF0175

2. ATP:5-fluorodeoxyuridine 5'-phosphotransferase, EC 2.7.1.21
   Floxuridine + ATP <=> 5-Fluorodeoxyuridine monophosphate + ADP + H+  (cytosol)
   Genes: efn:DENG_02491

3. ATP:5-fluorouridine 5'-phosphotransferase, EC 2.7.1.48
   5-Fluorouridine + ATP <=> 5-Fluorouridine monophosphate + ADP + H+  (cytosol)
   Genes: efa:EF0825

4. 5,6-dihydro-5-fluorouracil amidohydrolase, EC 3.5.2.2
   5-Fluorodihydrouracil + H2O <=> 2-Fluoro-3-ureidopropionic acid + H+  (cytosol)
   Genes: efl:EF62_2749

5. 6-Methylthiopurine 5'-Monophosphate Ribonucleotide:Diphosphate Phospho-D-Ribosyltransferase, EC 2.4.2.8
   6-Methylmercaptopurine + PRPP <=> 6-Methylthioinosine-5'-monophosphate + PPi + H+  (cytosol)
   Genes: efa:EF0264

6. 6-Thioinosine 5'-Monophosphate:Diphosphate Phospho-D-Ribosyltransferase, EC 2.4.2.8
   Mercaptopurine + PRPP <=> 6-Thioinosine 5'-monophosphate + PPi + H+  (cytosol)
   Genes: efa:EF0264

7. 6-thioinosine 5'-monophosphate:NAD+ oxidoreductase, EC 1.1.1.205
   6-Thioinosine 5'-monophosphate + H2O + NAD <=> 6-Thioxanthine 5'-monophosphate + NADH + H+  (cytosol)
   Genes: mfe:Mefer_1507 or pit:PIN17_A0095 or efa:EF3293

8. 6-Thioxanthine 5'-Monophosphate:L-Glutamine Amido-Ligase (Amp-Forming), EC 6.3.5.2
   6-Thioxanthine 5'-monophosphate + H2O + ATP + L-Glutamine <=> 6-Thioguanosine monophosphate + PPi + AMP + L-Glutamate + 3 H+  (cytosol)
   Genes: lsz:JCM16776_0247 or efa:EF0167 or chv:CHELV3228_0390

9. 6-Thioguanosine Monophosphate:Diphosphate Phospho-D-Ribosyltransferase, EC 2.4.2.8
   Thioguanine + PRPP <=> PPi + H+ + 6-Thioguanosine monophosphate  (cytosol)
   Genes: efa:EF0264

Subsystem: Drug metabolism - other enzymes